One subsystem of Path2Models BMID000000141121, a genome-scale metabolic model of Klebsiella variicola (strain At-22): 5 reactions and 8 genes.
The model assigns no subsystems; reactions are grouped by the KEGG pathway of their KEGG reaction, so a group may be only a fragment of its pathway. Arrows are two-way because the pipeline did not curate directions.

1. Glutathione: 15-HPETE oxidoreductase, EC 1.11.1.9
   15(S)-HPETE(1-) + 2 glutathione ⇌ glutathione disulfide(2-) + H2O + 15(S)-HETE(1-)  (intracellular)
   Genes: Kvar_2024 or Kvar_3124

2. Glutathione: 5-HPETE oxidoreductase, EC 1.11.1.9
   2 glutathione + 5(S)-HPTE ⇌ glutathione disulfide(2-) + H2O + 5-hydroxy-6E,8Z,11Z,14Z-icosatetraenoate  (intracellular)
   Genes: Kvar_2024 or Kvar_3124

3. Phosphatidylcholine 2-acylhydrolase, EC 3.1.1.4
   arachidonate + 1-acylglycerophosphocholine ⇌ a 1,2-diacyl-sn-glycero-3-phosphocholine + H2O  (intracellular)
   Genes: Kvar_4916

4. (5-Glutamyl)-peptide:amino-acid 5-glutamyltransferase, EC 2.3.2.2
   H(+) + an L-amino acid + leukotriene C4 ⇌ 5-L-glutamyl amino acid + leukotriene D4  (intracellular)
   Genes: Kvar_0293 or Kvar_2544 or MetaCyc_GHXG_294_MONOMER or MetaCyc_GHXG_2591_MONOMER

5. R05055, EC 2.3.2.-, 2.3.2.2, 3.4.13.19, 3.4.14.6
   H2O + leukotriene D4 ⇌ leukotriene E4(1-) + glycine  (intracellular)
   Genes: MetaCyc_GHXG_2539_MONOMER

Genes: Kvar_2024, Kvar_3124, Kvar_4916, Kvar_0293, Kvar_2544, MetaCyc_GHXG_294_MONOMER, MetaCyc_GHXG_2591_MONOMER, MetaCyc_GHXG_2539_MONOMER

Subsystem: Arachidonic acid metabolism